# Cardiolipin Biosynthesis CL(16:1(8Z)/16:0/20:4(5Z,8Z,11Z,14Z)/20:4(5Z,8Z,11Z,14Z)) (SMP0209279)

Organism: Homo sapiens
Category: Metabolic

## Summary
Cardiolipin (CL) is an important component of the inner mitochondrial membrane where it constitutes about 20% of the total lipid composition. It is essential for the optimal function of numerous enzymes that are involved in mitochondrial energy metabolism (Wikipedia). Cardiolipin biosynthesis occurs mainly in the mitochondria, but there also exists an alternative synthesis route for CDP-diacylglycerol that takes place in the endoplasmic reticulum. This second route may supplement this pathway. All membrane-localized enzymes are coloured dark green in the image. First, dihydroxyacetone phosphate (or glycerone phosphate) from glycolysis is used by the cytosolic enzyme glycerol-3-phosphate dehydrogenase [NAD(+)] to synthesize sn-glycerol 3-phosphate. Second, the mitochondrial outer membrane enzyme glycerol-3-phosphate acyltransferase esterifies an acyl-group to the sn-1 position of sn-glycerol 3-phosphate to form 1-acyl-sn-glycerol 3-phosphate (lysophosphatidic acid or LPA). Third, the enzyme 1-acyl-sn-glycerol-3-phosphate acyltransferase converts LPA into phosphatidic acid (PA or 1,2-diacyl-sn-glycerol 3-phosphate) by esterifying an acyl-group to the sn-2 position of the glycerol backbone. PA is then transferred to the inner mitochondrial membrane to continue cardiolipin synthesis. Fourth, magnesium-dependent phosphatidate cytidylyltransferase catalyzes the conversion of PA into CDP-diacylglycerol. Fifth, CDP-diacylglycerol--glycerol-3-phosphate 3-phosphatidyltransferase synthesizes phosphatidylglycerophosphate (PGP). Sixth, phosphatidylglycerophosphatase and protein-tyrosine phosphatase dephosphorylates PGP to form phosphatidylglycerol (PG). Last, cardiolipin synthase catalyzes the synthesis of cardiolipin by transferring a phosphatidyl group from a second CDP-diacylglycerol to PG. It requires a divalent metal cation cofactor.

## References
PMID 16678169, PMID 21173190, PMID 22409430, PMID 18238778, PMID 24549054, PMID 7772607, PMID 14702039, PMID 17974005